AGORA2 Citrobacter freundii ATCC 8090: Cell wall biosynthesis
Organism: Citrobacter freundii ATCC 8090
36 reactions and 25 genes.

1. R07384
   CMP + 2 H+ + Plasmenylethanolamine ⇌ 1-Alkenyl-2-acylglycerol + CDP-ethanolamine(1-)  (cytosol)
   Genes: g.23271.CDS.1966

2. Ethanolamine ammonia-lyase, EC 4.3.1.7
   Ethanolamine → Acetaldehyde + Ammonium  (cytosol)
   Genes: ((g.23271.CDS.2748)) or ((g.23271.CDS.2608)) or ((g.23271.CDS.4326 or g.23271.CDS.3969))

3. Ethanolamine phosphorylase, EC 4.99.1.-
   Ethanolamine + phosphate → (2-Aminoethyl)phosphonate + Hydrogen peroxide  (cytosol)
   Genes: g.23271.CDS.1984

4. glucosamine-1-phosphate N-acetyltransferase, EC 2.3.1.157
   Acetyl-CoA + D-Glucosamine 1-phosphate → N-Acetyl-D-glucosamine 1-phosphate + CoA + H+  (cytosol)
   Genes: 1006003.3.peg.3556

5. glutamine synthetase (uaaAgld), EC 6.3.1.2
   ATP + Ammonium + Undecaprenyl-diphospho-N-acetylmuramoyl-(N-acetylglucosamine)-L-alanyl-D-glutamyl-L-lysyl-D-alanyl-D-alanine → ADP + H+ + phosphate + Undecaprenyl-diphospho-N-acetylmuramoyl-(N-acetylglucosamine)-L-alanyl-D-glutaminyl-L-lysyl-D-alanyl-D-alanine  (cytosol)
   Genes: g.23271.CDS.3054

6. Hexadecanoyl(palmitoyl)-glycerol-3-phosphate O-acyltransferase
   Glycerol 3-phosphate + fa6coa,Iso-C16:0 CoA Isohexadecanoyl-CoA ⇌ 1-hexadecanoyl-sn-glycerol 3-phosphate + CoA  (cytosol)
   Genes: ((g.23271.CDS.4263)) or ((g.23271.CDS.1908) and (g.23271.CDS.261))

7. phosphoglucosamine mutase, EC 5.4.2.10
   D-Glucosamine 1-phosphate ⇌ D-Glucosamine 6-phosphate  (cytosol)
   Genes: 1006003.3.peg.3108

8. Stearoyl-glycerol-3-phosphate O-acyltransferase
   Glycerol 3-phosphate + Stearoyl-CoA (n-C18:0CoA) → 1-octadecanoyl-sn-glycerol 3-phosphate + CoA  (cytosol)
   Genes: ((g.23271.CDS.4263)) or ((g.23271.CDS.1908) and (g.23271.CDS.261))

9. Tetradecanoyl-CoA(myristoyl)-glycerol-3-phosphate O-acyltransferase
   Glycerol 3-phosphate + Tetradecanoyl-CoA (n-C14:0CoA) ⇌ 1-tetradecanoyl-sn-glycerol 3-phosphate + CoA  (cytosol)
   Genes: ((g.23271.CDS.4263)) or ((g.23271.CDS.1908) and (g.23271.CDS.261))

10. dTDP-4-amino-4,6-dideoxy-D-glucose acetyltransferase, EC 2.3.1.210
   Acetyl-CoA + dTDP-4-amino-4,6-dideoxy-D-galactose → CoA + dTDP-4-acetamido-4,6-dideoxy-D-galactose + H+  (cytosol)
   Genes: g.23271.CDS.4081

11. DTDP-4-Dehydrorhamnose 3, 5-Epimerase, EC 5.1.3.13
   dTDP-4-dehydro-6-deoxy-alpha-D-glucose(2-) → dTDP-4-dehydro-6-deoxy-L-mannose(2-)  (cytosol)

12. myristoyl-lipoteichoic acid synthesis (n=24), linked, N-acetylglucosamine substituted, EC 2.7.8.-
   Myristoyllipoteichoic acid (n=24), linked, unsubstituted + 24 UDP-N-acetyl-alpha-D-glucosamine(2-) ⇌ 24 H+ + Myristoyllipoteichoic acid (n=24), linked, N-acetyl-D-glucosamine + 24 UDP  (cytosol)
   Genes: g.23271.CDS.4712

13. palmitoyl-lipoteichoic acid synthesis (n=24), linked, N-acetylglucosamine substituted, EC 2.7.8.-
   Palmitoyllipoteichoic acid (n=24), linked, unsubstituted + 24 UDP-N-acetyl-alpha-D-glucosamine(2-) ⇌ 24 H+ + Palmitoyllipoteichoic acid (n=24), linked, N-acetyl-D-glucosamine + 24 UDP  (cytosol)
   Genes: g.23271.CDS.4712

14. stearoyl-lipoteichoic acid synthesis (n=24), linked, N-acetylglucosamine substituted, EC 2.7.8.-
   Stearoyllipoteichoic acid (n=24), linked, unsubstituted + 24 UDP-N-acetyl-alpha-D-glucosamine(2-) ⇌ 24 H+ + Stearoyllipoteichoic acid (n=24), linked, N-acetyl-D-glucosamine + 24 UDP  (cytosol)
   Genes: g.23271.CDS.4712

15. anteisopentadecanoyl-lipoteichoic acid synthesis (n=24), linked, N-acetylglucosamine substituted, EC 2.7.8.-
   Anteisopentadecanoyllipoteichoic acid (n=24), linked, unsubstituted + 24 UDP-N-acetyl-alpha-D-glucosamine(2-) ⇌ Anteisopentadecanoyllipoteichoic acid (n=24), linked, N-acetyl-D-glucosamine + 24 H+ + 24 UDP  (cytosol)
   Genes: g.23271.CDS.4712

16. anteisoheptadecanoyl-lipoteichoic acid synthesis (n=24), linked, N-acetylglucosamine substituted, EC 2.7.8.-
   Anteisoheptadecanoyllipoteichoic acid (n=24), linked, unsubstituted + 24 UDP-N-acetyl-alpha-D-glucosamine(2-) ⇌ Anteisoheptadecanoyllipoteichoic acid (n=24), linked, N-acetyl-D-glucosamine + 24 H+ + 24 UDP  (cytosol)
   Genes: g.23271.CDS.4712

17. isotetradecanoyl-lipoteichoic acid synthesis (n=24), linked, N-acetylglucosamine substituted, EC 2.7.8.-
   Isotetradecanoyllipoteichoic acid (n=24), linked, unsubstituted + 24 UDP-N-acetyl-alpha-D-glucosamine(2-) ⇌ 24 H+ + Isotetradecanoyllipoteichoic acid (n=24), linked, N-acetyl-D-glucosamine + 24 UDP  (cytosol)
   Genes: g.23271.CDS.4712

18. isopentadecanoyl-lipoteichoic acid synthesis (n=24), linked, N-acetylglucosamine substituted, EC 2.7.8.-
   Isopentadecanoyllipoteichoic acid (n=24), linked, unsubstituted + 24 UDP-N-acetyl-alpha-D-glucosamine(2-) ⇌ 24 H+ + Isopentadecanoyllipoteichoic acid (n=24), linked, N-acetyl-D-glucosamine + 24 UDP  (cytosol)
   Genes: g.23271.CDS.4712

19. isohexadecanoyl-lipoteichoic acid synthesis (n=24), linked, N-acetylglucosamine substituted, EC 2.7.8.-
   Isohexadecanoyllipoteichoic acid (n=24), linked, unsubstituted + 24 UDP-N-acetyl-alpha-D-glucosamine(2-) ⇌ 24 H+ + Isohexadecanoyllipoteichoic acid (n=24), linked, N-acetyl-D-glucosamine + 24 UDP  (cytosol)
   Genes: g.23271.CDS.4712

20. isoheptadecanoyl-lipoteichoic acid synthesis (n=24), linked, N-acetylglucosamine substituted, EC 2.7.8.-
   Isoheptadecanoyllipoteichoic acid (n=24), linked, unsubstituted + 24 UDP-N-acetyl-alpha-D-glucosamine(2-) ⇌ 24 H+ + Isoheptadecanoyllipoteichoic acid (n=24), linked, N-acetyl-D-glucosamine + 24 UDP  (cytosol)
   Genes: g.23271.CDS.4712

21. UDP-N-acetylenolpyruvoylglucosamine reductase, EC 1.1.1.158
   H+ + NADPH + UDP-N-acetyl-3-O-(1-carboxyvinyl)-D-glucosamine → NADP+ + UDP-N-acetylmuramate  (cytosol)
   Genes: g.23271.CDS.4612

22. UDP-N-acetylmuramoyl-L-alanine synthetase, EC 6.3.2.8
   L-alanine + ATP + UDP-N-acetylmuramate → ADP + H+ + phosphate + UDP-N-acetylmuramoyl-L-alanine  (cytosol)
   Genes: g.23271.CDS.1567

23. UDP-N-acetylmuramoyl-L-alanyl-D-glutamate synthetase, EC 6.3.2.9
   ATP + D-Glutamate + UDP-N-acetylmuramoyl-L-alanine → ADP + H+ + phosphate + UDP-N-acetylmuramoyl-L-alanyl-D-glutamate  (cytosol)
   Genes: g.23271.CDS.1392

24. UDP-N-acetylmuramoyl-L-alanyl-D-glutamyl-meso-2,6-diaminopimelate synthetase, EC 6.3.2.13
   meso-2,6-Diaminoheptanedioate + ATP + UDP-N-acetylmuramoyl-L-alanyl-D-glutamate → ADP + H+ + phosphate + UDP-N-acetylmuramoyl-L-alanyl-D-gamma-glutamyl-meso-2,6-diaminopimelate  (cytosol)
   Genes: g.23271.CDS.1002

25. UDP-N-acetylmuramoyl-L-alanyl-D-glutamyl-meso-2,6-diaminopimeloyl-D-alanyl-D-alanine synthetase, EC 6.3.2.15
   D-Alanyl-D-alanine + ATP + UDP-N-acetylmuramoyl-L-alanyl-D-gamma-glutamyl-meso-2,6-diaminopimelate → ADP + H+ + phosphate + UDP-N-acetylmuramoyl-L-alanyl-D-glutamyl-meso-2,6-diaminopimeloyl-D-alanyl-D-alanine  (cytosol)
   Genes: g.23271.CDS.1983

26. phospho-N-acetylmuramoyl-pentapeptide-transferase (meso-2,6-diaminopimelate), EC 2.7.8.13
   Undecaprenyl phosphate + UDP-N-acetylmuramoyl-L-alanyl-D-glutamyl-meso-2,6-diaminopimeloyl-D-alanyl-D-alanine → Undecaprenyl-diphospho-N-acetylmuramoyl-L-alanyl-D-glutamyl-meso-2,6-diaminopimeloyl-D-alanyl-D-alanine + UMP  (cytosol)
   Genes: g.23271.CDS.1966

27. UDP-N-acetylglucosamine-N-acetylmuramyl-(pentapeptide)pyrophosphoryl-undecaprenol N-acetylglucosamine transferase, EC 2.4.1.227
   UDP-N-acetyl-alpha-D-glucosamine(2-) + Undecaprenyl-diphospho-N-acetylmuramoyl-L-alanyl-D-glutamyl-meso-2,6-diaminopimeloyl-D-alanyl-D-alanine → H+ + Undecaprenyl-diphospho-N-acetylmuramoyl-(N-acetylglucosamine)-L-ala-D-glu-meso-2,6-diaminopimeloyl-D-ala-D-ala + UDP  (cytosol)
   Genes: g.23271.CDS.1399

28. glutamine synthetase (uaagmda), EC 6.3.1.2
   ATP + Ammonium + Undecaprenyl-diphospho-N-acetylmuramoyl-(N-acetylglucosamine)-L-ala-D-glu-meso-2,6-diaminopimeloyl-D-ala-D-ala → ADP + H+ + phosphate + Undecaprenyl-diphospho-N-acetylmuramoyl-(N-acetylglucosamine)-L-alanyl-D-glutaminyl-meso-2,6-diaminopimeloyl-D-alanyl-D-alanine  (cytosol)
   Genes: g.23271.CDS.3054

29. Peptidoglycan subunit synthesis
   Peptidoglycan polymer (n-1 subunits) + H+ + Undecaprenyl-diphospho-N-acetylmuramoyl-(N-acetylglucosamine)-L-ala-D-glu-meso-2,6-diaminopimeloyl-D-ala-D-ala → Peptidoglycan polymer (n subunits) + CO2 + Undecaprenyl diphosphate  (cytosol)
   Genes: g.23271.CDS.1337 or g.23271.CDS.1692

30. undecaprenyl-diphosphatase, EC 3.6.1.27
   H2O + Undecaprenyl diphosphate → H+ + phosphate + Undecaprenyl phosphate  (cytosol)
   Genes: g.23271.CDS.1674

31. UDP-N-acetylglucosamine:undecaprenylphosphate N-acetylglucosamine -1-phosphate transferase, EC 2.7.8.33
   UDP-N-acetyl-alpha-D-glucosamine(2-) + Undecaprenyl phosphate → UMP + Undecaprenyl diphospho N-acetyl-glucosamine  (cytosol)
   Genes: g.23271.CDS.4712

32. phospho-N-acetylmuramoyl-pentapeptide-transferase (gamma-glutamate), EC 2.7.8.13
   UDP-N-acetylmuramoyl-L-alanyl-gamma-D-glutamyl-L-lysyl-D-alanyl-D-alanine + Undecaprenyl phosphate → Undecaprenyl-diphospho-N-acetylmuramoyl-L-alanyl-gamma-D-glutamyl-L-lysyl-D-alanyl-D-alanine + UMP  (cytosol)
   Genes: g.23271.CDS.1966

33. UDP-N-acetylglucosamine-N-acetylmuramyl-(pentapeptide)pyrophosphoryl-undecaprenol N-acetylglucosamine transferase, EC 2.4.1.227
   Undecaprenyl-diphospho-N-acetylmuramoyl-L-alanyl-gamma-D-glutamyl-L-lysyl-D-alanyl-D-alanine + UDP-N-acetyl-alpha-D-glucosamine(2-) → H+ + Undecaprenyl-diphospho-N-acetylmuramoyl-(N-acetylglucosamine)-L-alanyl-gamma-D-glutamyl-L-lysyl-D-alanyl-D-alanine + UDP  (cytosol)
   Genes: g.23271.CDS.1399

34. glutamine synthetase (uaaGgla), EC 6.3.1.2
   ATP + Ammonium + Undecaprenyl-diphospho-N-acetylmuramoyl-(N-acetylglucosamine)-L-alanyl-gamma-D-glutamyl-L-lysyl-D-alanyl-D-alanine → ADP + H+ + phosphate + Undecaprenyl-diphospho-N-acetylmuramoyl-(N-acetylglucosamine)-L-alanyl-D-isoglutaminyl-L-lysyl-D-alanyl-D-alanine  (cytosol)
   Genes: g.23271.CDS.3054

35. Undecaprenyl diphosphate synthase, EC 2.5.1.31
   Farnesyl diphosphate + 8 Isopentenyl diphosphate → 8 Diphosphate + Undecaprenyl diphosphate  (cytosol)
   Genes: g.23271.CDS.1926

36. URFGTT, EC 2.1.1.-
   2-Octaprenyl-6-methoxy-1,4-benzoquinone + S-Adenosyl-L-methionine → 2-Octaprenyl-3-methyl-6-methoxy-1,4-benzoquinone + S-Adenosyl-L-homocysteine + H+  (cytosol)
   Genes: g.23271.CDS.4626

Genes: g.23271.CDS.4712, g.23271.CDS.1966, g.23271.CDS.2748, g.23271.CDS.2608, g.23271.CDS.4326, g.23271.CDS.3969, g.23271.CDS.1984, 1006003.3.peg.3556, g.23271.CDS.3054, g.23271.CDS.4263, g.23271.CDS.1908, g.23271.CDS.261, g.23271.CDS.1337, g.23271.CDS.1692, 1006003.3.peg.3108, g.23271.CDS.4081, g.23271.CDS.1002, g.23271.CDS.1399, g.23271.CDS.1392, g.23271.CDS.1567, g.23271.CDS.4612, g.23271.CDS.1674, g.23271.CDS.1926, g.23271.CDS.1983, g.23271.CDS.4626